Biosynthesis of cofactors - Micromonospora endophytica (part 2 of 2)
KEGG pathway meno01240
Organism: Micromonospora endophytica (Prokaryotes > Bacteria > Actinomycetota > Micromonospora)
Projected from a reference pathway through KEGG orthologs, so not all of it need apply to this organism.
Only part of this genome's gene assignments is listed here.

De novo pyrimidine biosynthesis, glutamine (+ PRPP) => UMP (module M00051, partly present)
2. Carbamoyl phosphate => N-Carbamoyl-L-aspartate. Carbamoyl phosphate + L-Aspartate <=> Orthophosphate + N-Carbamoyl-L-aspartate (R01397, EC 2.1.3.2). Catalysed by aspartate carbamoyltransferase catalytic subunit: pyrB (Jiend_06160).
3. N-Carbamoyl-L-aspartate => (S)-Dihydroorotate. (S)-Dihydroorotate + H2O <=> N-Carbamoyl-L-aspartate (R01993, EC 3.5.2.3). Catalysed by dihydroorotase: pyrC (Jiend_06150).
4. (S)-Dihydroorotate => Orotate. (S)-Dihydroorotate + Quinone <=> Orotate + Hydroquinone (R01868, EC 1.3.5.2). Catalysed by dihydroorotate dehydrogenase: pyrD (Jiend_06120).
5. Orotate + 5-Phospho-alpha-D-ribose 1-diphosphate => Orotidine 5'-phosphate. Orotidine 5'-phosphate + Diphosphate <=> Orotate + 5-Phospho-alpha-D-ribose 1-diphosphate (R01870, EC 2.4.2.10). Catalysed by orotate phosphoribosyltransferase: pyrE (Jiend_27070).
6. Orotidine 5'-phosphate => UMP. Orotidine 5'-phosphate <=> UMP + CO2 (R00965, EC 4.1.1.23). Catalysed by orotidine-5'-phosphate decarboxylase: pyrF (Jiend_06090).

Thiamine biosynthesis, prokaryotes, AIR (+ DXP/glycine) => TMP/TPP (module M00895, partly present)
1. Sulfur-carrier protein => Adenylyl-[sulfur-carrier protein]. Reaction R07459.
2. Adenylyl-[sulfur-carrier protein] => Thiocarboxy-[sulfur-carrier protein]. Reaction R07461.
3. New starting compound: Glycine => Iminoglycine. Glycine + Oxygen <=> Iminoglycine + Hydrogen peroxide (R07463, EC 1.4.3.19). Catalysed by glycine oxidase: thiO (Jiend_36210).
4. 1-Deoxy-D-xylulose 5-phosphate + Iminoglycine + Thiocarboxy-[sulfur-carrier protein] => 2-[(2R,5Z)-2-Carboxy-4-methylthiazol-5(2H)-ylidene]ethyl phosphate. 1-Deoxy-D-xylulose 5-phosphate + Iminoglycine + Thiocarboxy-[sulfur-carrier protein] <=> 2-[(2R,5Z)-2-Carboxy-4-methylthiazol-5(2H)-ylidene]ethyl phosphate + Sulfur-carrier protein + 2 H2O (R10247, EC 2.8.1.10). Catalysed by thiazole synthase: thiG (Jiend_36230).
5. 2-[(2R,5Z)-2-Carboxy-4-methylthiazol-5(2H)-ylidene]ethyl phosphate => 2-(2-Carboxy-4-methylthiazol-5-yl)ethyl phosphate. Reaction R09977.
6. New starting compound: Aminoimidazole ribotide => 4-Amino-2-methyl-5-(phosphooxymethyl)pyrimidine. Aminoimidazole ribotide + S-Adenosyl-L-methionine <=> 4-Amino-2-methyl-5-(phosphooxymethyl)pyrimidine + 5'-Deoxyadenosine + L-Methionine + Formate + CO (R03472, EC 4.1.99.17). Catalysed by phosphomethylpyrimidine synthase: thiC (Jiend_36260).
7. 4-Amino-2-methyl-5-(phosphooxymethyl)pyrimidine => 4-Amino-5-hydroxymethyl-2-methylpyrimidine diphosphate. ATP + 4-Amino-2-methyl-5-(phosphooxymethyl)pyrimidine <=> ADP + 4-Amino-5-hydroxymethyl-2-methylpyrimidine diphosphate (R04509, EC 2.7.4.7). Catalysed by hydroxymethylpyrimidine/phosphomethylpyrimidine kinase: Jiend_36250.
8. 4-Amino-5-hydroxymethyl-2-methylpyrimidine diphosphate + 2-(2-Carboxy-4-methylthiazol-5-yl)ethyl phosphate => Thiamin monophosphate. 4-Amino-5-hydroxymethyl-2-methylpyrimidine diphosphate + 2-(2-Carboxy-4-methylthiazol-5-yl)ethyl phosphate <=> Thiamin monophosphate + Diphosphate + CO2 (R10712, EC 2.5.1.3). Catalysed by thiamine-phosphate pyrophosphorylase: thiE (Jiend_36200).
9. Thiamin monophosphate => Thiamin diphosphate. ATP + Thiamin monophosphate <=> ADP + Thiamin diphosphate (R00617, EC 2.7.4.16). Catalysed by thiamine-monophosphate kinase: thiL (Jiend_14080), Jiend_15900, Jiend_57950.

Ubiquinone biosynthesis, prokaryotes, chorismate (+ polyprenyl-PP) => ubiquinol (module M00117, partly present)
1. Chorismate <=> 4-Hydroxybenzoate. Reaction R01302.
2. 4-Hydroxybenzoate + all-trans-Polyprenyl diphosphate => 4-Hydroxy-3-polyprenylbenzoate. all-trans-Polyprenyl diphosphate + 4-Hydroxybenzoate <=> 4-Hydroxy-3-polyprenylbenzoate + Diphosphate (R05000, EC 2.5.1.39). Catalysed by 4-hydroxybenzoate polyprenyltransferase: ubiA (Jiend_25140).
3. 4-Hydroxy-3-polyprenylbenzoate => 2-Polyprenylphenol. 2-Polyprenylphenol + CO2 <=> 4-Hydroxy-3-polyprenylbenzoate (R04985, EC 4.1.1.98). Catalysed by 4-hydroxy-3-polyprenylbenzoate decarboxylase: Jiend_25150; flavin prenyltransferase: ubiX (Jiend_25130).
4. 2-Polyprenylphenol => 2-Polyprenyl-6-hydroxyphenol. Reaction R08768.
5. 2-Polyprenyl-6-hydroxyphenol => 2-Polyprenyl-6-methoxyphenol. 2-Polyprenyl-6-hydroxyphenol + S-Adenosyl-L-methionine <=> 2-Polyprenyl-6-methoxyphenol + S-Adenosyl-L-homocysteine (R08769, EC 2.1.1.222). Catalysed by 2-polyprenyl-6-hydroxyphenyl methylase / 3-demethylubiquinone-9 3-methyltransferase: Jiend_32970.
6. 2-Polyprenyl-6-methoxyphenol => 2-Methoxy-6-all-trans-polyprenyl-1,4-benzoquinol. Reaction R12658.
7. 2-Methoxy-6-all-trans-polyprenyl-1,4-benzoquinol => 5-Methoxy-2-methyl-3-(all-trans-polyprenyl)benzene-1,4-diol. S-Adenosyl-L-methionine + 2-Methoxy-6-all-trans-polyprenyl-1,4-benzoquinol <=> S-Adenosyl-L-homocysteine + 5-Methoxy-2-methyl-3-(all-trans-polyprenyl)benzene-1,4-diol (R09737, EC 2.1.1.201). Catalysed by demethylmenaquinone methyltransferase / 2-methoxy-6-polyprenyl-1,4-benzoquinol methylase: menG (Jiend_24750).
8. 5-Methoxy-2-methyl-3-(all-trans-polyprenyl)benzene-1,4-diol => 3-Demethylubiquinol. Reaction R12067.
9. 3-Demethylubiquinol => Ubiquinol. S-Adenosyl-L-methionine + 3-Demethylubiquinol <=> S-Adenosyl-L-homocysteine + Ubiquinol (R12657, EC 2.1.1.64). Catalysed by 2-polyprenyl-6-hydroxyphenyl methylase / 3-demethylubiquinone-9 3-methyltransferase: Jiend_32970.

F420 biosynthesis, archaea (module M00378, partly present)
1. 5-Amino-6-(1-D-ribitylamino)uracil => 5-Amino-5-(4-hydroxybenzyl)-6-(D-ribitylimino)-5,6-dihydrouracil. Reaction R12161.
2. 5-Amino-5-(4-hydroxybenzyl)-6-(D-ribitylimino)-5,6-dihydrouracil => 7,8-Didemethyl-8-hydroxy-5-deazariboflavin. Reaction R12162.
3. New starting compound: (2S)-2-Phospholactate => (2S)-Lactyl-2-diphospho-5'-guanosine. (2S)-2-Phospholactate + GTP <=> (2S)-Lactyl-2-diphospho-5'-guanosine + Diphosphate (R09397, EC 2.7.7.68). Catalysed by 2-phospho-L-lactate/phosphoenolpyruvate guanylyltransferase: cofC (Jiend_14200).
4. (2S)-Lactyl-2-diphospho-5'-guanosine + 7,8-Didemethyl-8-hydroxy-5-deazariboflavin => Coenzyme F420-0. 7,8-Didemethyl-8-hydroxy-5-deazariboflavin + (2S)-Lactyl-2-diphospho-5'-guanosine <=> Coenzyme F420-0 + GMP (R09398, EC 2.7.8.28). Catalysed by LPPG:FO 2-phospho-L-lactate transferase: cofD (Jiend_19040).
5. Coenzyme F420-0 => Coenzyme F420-1. Coenzyme F420-0 + GTP + L-Glutamate <=> Coenzyme F420-1 + GDP + Orthophosphate (R09399, EC 6.3.2.31). Catalysed by coenzyme F420-0:L-glutamate ligase / coenzyme F420-1:gamma-L-glutamate ligase: Jiend_19050.
6. Coenzyme F420-1 => Coenzyme F420. Coenzyme F420-1 + GTP + L-Glutamate <=> Coenzyme F420 + GDP + Orthophosphate (R09400, EC 6.3.2.34). Catalysed by coenzyme F420-0:L-glutamate ligase / coenzyme F420-1:gamma-L-glutamate ligase: Jiend_19050.

Molybdenum cofactor biosynthesis, GTP => molybdenum cofactor (module M00880, partly present)
1. GTP => (8S)-3',8-Cyclo-7,8-dihydroguanosine 5'-triphosphate. GTP + S-Adenosyl-L-methionine + Reduced acceptor <=> (8S)-3',8-Cyclo-7,8-dihydroguanosine 5'-triphosphate + 5'-Deoxyadenosine + L-Methionine + Acceptor (R09394, EC 4.1.99.22). Catalysed by GTP 3',8-cyclase: moaA (Jiend_29060).
2. (8S)-3',8-Cyclo-7,8-dihydroguanosine 5'-triphosphate => Precursor Z. (8S)-3',8-Cyclo-7,8-dihydroguanosine 5'-triphosphate + H2O <=> Precursor Z + Diphosphate (R11372, EC 4.6.1.17). Catalysed by cyclic pyranopterin monophosphate synthase: moaC (Jiend_28930).
3. Precursor Z => Molybdopterin. Precursor Z + 2 Thiocarboxy-[sulfur-carrier protein] <=> Molybdopterin + 2 Sulfur-carrier protein (R09395, EC 2.8.1.12). Catalysed by molybdopterin synthase catalytic subunit: moaE (Jiend_28960).
4. Molybdopterin => Adenylated molybdopterin. Reaction R09726.
5. Adenylated molybdopterin => Molybdoenzyme molybdenum cofactor. Adenylated molybdopterin + Molybdate <=> Molybdoenzyme molybdenum cofactor + AMP + H2O (R09735, EC 2.10.1.1). Catalysed by molybdopterin molybdotransferase: moeA (Jiend_21340), Jiend_28950.

C1-unit interconversion, prokaryotes (module M00140, partly present)
1. Tetrahydrofolate => 5,10-Methylenetetrahydrofolate. 5,10-Methylenetetrahydrofolate + Glycine + H2O <=> Tetrahydrofolate + L-Serine (R00945, EC 2.1.2.1). Catalysed by glycine hydroxymethyltransferase: glyA (Jiend_01320).
2. 5,10-Methylenetetrahydrofolate <=> 5,10-Methenyltetrahydrofolate. 5,10-Methylenetetrahydrofolate + NADP+ <=> 5,10-Methenyltetrahydrofolate + NADPH (R01220, EC 1.5.1.5). Catalysed by methylenetetrahydrofolate dehydrogenase (NADP+) / methenyltetrahydrofolate cyclohydrolase: folD (Jiend_37170).
3. 5,10-Methenyltetrahydrofolate <=> 10-Formyltetrahydrofolate. 5,10-Methenyltetrahydrofolate + H2O <=> 10-Formyltetrahydrofolate + H+ (R01655, EC 3.5.4.9). Catalysed by methylenetetrahydrofolate dehydrogenase (NADP+) / methenyltetrahydrofolate cyclohydrolase: folD.
4. 10-Formyltetrahydrofolate => Tetrahydrofolate. Reaction R00943.

Further reactions
- Cobyrinate => Cob(II)yrinate a,c diamide. Cobyrinate + 2 L-Glutamine + 2 ATP + 2 H2O <=> Cob(II)yrinate a,c diamide + 2 L-Glutamate + 2 ADP + 2 Orthophosphate (R05815, EC 6.3.5.11). Catalysed by cobyrinic acid a,c-diamide synthase: cobB (Jiend_40770).
- 1,4-Dihydroxy-2-naphthoyl-CoA => 1,4-Dihydroxy-2-naphthoate. 1,4-Dihydroxy-2-naphthoyl-CoA + H2O <=> 1,4-Dihydroxy-2-naphthoate + CoA (R07262, EC 3.1.2.28). Catalysed by 1,4-dihydroxy-2-naphthoyl-CoA hydrolase: Jiend_05070.
- Hydrogenobyrinate => Hydrogenobyrinate a,c diamide. Hydrogenobyrinate + 2 L-Glutamine + 2 ATP + 2 H2O <=> Hydrogenobyrinate a,c diamide + 2 Orthophosphate + 2 L-Glutamate + 2 ADP (R05224, EC 6.3.5.9). Catalysed by cobyrinic acid a,c-diamide synthase: cobB.
- Malonyl-[acp] methyl ester => 3-Ketoglutaryl-[acp] methyl ester. Malonyl-[acp] methyl ester + Malonyl-[acyl-carrier protein] <=> 3-Ketoglutaryl-[acp] methyl ester + CO2 + Acyl-carrier protein (R10115, EC 2.3.1.179). Catalysed by 3-oxoacyl-[acyl-carrier-protein] synthase II: fabF_2 (Jiend_43690).
- 3-Ketoglutaryl-[acp] methyl ester => 3-Hydroxyglutaryl-[acp] methyl ester. 3-Ketoglutaryl-[acp] methyl ester + NADPH + H+ <=> 3-Hydroxyglutaryl-[acp] methyl ester + NADP+ (R10116, EC 1.1.1.100). Catalysed by 3-oxoacyl-[acyl-carrier protein] reductase: Jiend_09130, Jiend_15410, Jiend_21610, fabG_1 (Jiend_26680), Jiend_39210, Jiend_47800, Jiend_51410.
- Glutaryl-[acp] methyl ester => 3-Ketopimeloyl-[acp] methyl ester. Glutaryl-[acp] methyl ester + Malonyl-[acyl-carrier protein] <=> 3-Ketopimeloyl-[acp] methyl ester + CO2 + Acyl-carrier protein (R10119, EC 2.3.1.179). Catalysed by 3-oxoacyl-[acyl-carrier-protein] synthase II: fabF_2.
- 3-Ketopimeloyl-[acp] methyl ester => 3-Hydroxypimeloyl-[acp] methyl ester. 3-Ketopimeloyl-[acp] methyl ester + NADPH + H+ <=> 3-Hydroxypimeloyl-[acp] methyl ester + NADP+ (R10120, EC 1.1.1.100). Catalysed by 3-oxoacyl-[acyl-carrier protein] reductase: Jiend_09130, Jiend_15410, Jiend_21610, fabG_1, Jiend_39210, Jiend_47800, Jiend_51410.
- Demethylmenaquinol => Menaquinol. Demethylmenaquinol + S-Adenosyl-L-methionine <=> Menaquinol + S-Adenosyl-L-homocysteine (R09736, EC 2.1.1.163). Catalysed by demethylmenaquinone methyltransferase / 2-methoxy-6-polyprenyl-1,4-benzoquinol methylase: menG.
- D-Fructose 6-phosphate => D-Mannose 6-phosphate. D-Mannose 6-phosphate <=> D-Fructose 6-phosphate (R00772, EC 5.3.1.8). Catalysed by mannose-6-phosphate isomerase: manA_1 (Jiend_10130), manA_2 (Jiend_18640).
- 7,8-Dihydroneopterin => 6-(Hydroxymethyl)-7,8-dihydropterin. 7,8-Dihydroneopterin <=> Glycolaldehyde + 6-(Hydroxymethyl)-7,8-dihydropterin (R03504, EC 4.1.2.25). Catalysed by 7,8-dihydroneopterin aldolase/epimerase/oxygenase: folB (Jiend_32610).
- 6-(Hydroxymethyl)-7,8-dihydropterin => Dihydropteroate. 6-(Hydroxymethyl)-7,8-dihydropterin + 4-Aminobenzoate <=> Dihydropteroate + H2O (R03066, EC 2.5.1.15). Catalysed by dihydropteroate synthase: Jiend_21850, folP (Jiend_32600).
- 6-Hydroxymethyl-7,8-dihydropterin diphosphate => Dihydropteroate. 6-Hydroxymethyl-7,8-dihydropterin diphosphate + 4-Aminobenzoate <=> Diphosphate + Dihydropteroate (R03067, EC 2.5.1.15). Catalysed by dihydropteroate synthase: Jiend_21850, folP.
- Dihydropteroate => Dihydrofolate. ATP + Dihydropteroate + L-Glutamate <=> ADP + Orthophosphate + Dihydrofolate (R02237, EC 6.3.2.12, 6.3.2.17). Catalysed by dihydrofolate synthase / folylpolyglutamate synthase: Jiend_41660.
- D-Glucose 1-phosphate => UDP-glucose. UTP + D-Glucose 1-phosphate <=> Diphosphate + UDP-glucose (R00289, EC 2.7.7.9). Catalysed by UTP--glucose-1-phosphate uridylyltransferase: Jiend_21350.
- UDP-glucose => UDP-glucuronate. UDP-glucose + H2O + 2 NAD+ <=> UDP-glucuronate + 2 NADH + 2 H+ (R00286, EC 1.1.1.22). Catalysed by UDPglucose 6-dehydrogenase: Jiend_19150, Jiend_51570.
- 2-Oxo-3-hydroxy-4-phosphobutanoate <=> O-Phospho-4-hydroxy-L-threonine. O-Phospho-4-hydroxy-L-threonine + 2-Oxoglutarate <=> 2-Oxo-3-hydroxy-4-phosphobutanoate + L-Glutamate (R05085, EC 2.6.1.52). Catalysed by phosphoserine aminotransferase: serC (Jiend_23210).
- (2R)-O-Phospho-3-sulfolactate => (2R)-3-Sulfolactate. (2R)-O-Phospho-3-sulfolactate + H2O <=> (2R)-3-Sulfolactate + Orthophosphate (R05789, EC 3.1.3.71). Catalysed by 2-phosphosulfolactate phosphatase: Jiend_26590.
- 3-Aminopropanal => beta-Alanine. 3-Aminopropanal + NAD+ + H2O <=> beta-Alanine + NADH + H+ (R00904, EC 1.2.1.3). Catalysed by aldehyde dehydrogenase (NAD+): Jiend_04050, Jiend_20470, dhaS (Jiend_54920).
- 8-Amino-7-(carboxyamino)nonanoate => Dethiobiotin. 8-Amino-7-(carboxyamino)nonanoate + ATP <=> Dethiobiotin + ADP + Orthophosphate (R12934, EC 6.3.3.3). Catalysed by dethiobiotin synthetase: bioD.
- L-Glutamate => gamma-L-Glutamyl-L-cysteine. ATP + L-Glutamate + L-Cysteine <=> ADP + Orthophosphate + gamma-L-Glutamyl-L-cysteine (R00894, EC 6.3.2.2). Catalysed by glutamate---cysteine ligase: gshA (Jiend_00940).
- D-Ribose 5-phosphate + D-Glyceraldehyde 3-phosphate + L-Glutamine => Pyridoxal phosphate. D-Ribose 5-phosphate + D-Glyceraldehyde 3-phosphate + L-Glutamine <=> Pyridoxal phosphate + L-Glutamate + 3 H2O + Orthophosphate (R10089, EC 4.3.3.6). Catalysed by pyridoxal 5'-phosphate synthase pdxS subunit: pdxS (Jiend_07480); pyridoxal 5'-phosphate synthase pdxT subunit: pdxT (Jiend_07470).
- 7,8-Dihydroneopterin 3'-triphosphate => 7,8-Dihydroneopterin. 7,8-Dihydroneopterin 3'-triphosphate + 3 H2O <=> 7,8-Dihydroneopterin + 3 Orthophosphate (R04620, EC 3.1.3.1). Catalysed by alkaline phosphatase D: phoD (Jiend_43860).
- Chorismate => 4-Amino-4-deoxychorismate. Chorismate + L-Glutamine <=> 4-Amino-4-deoxychorismate + L-Glutamate (R01716, EC 2.6.1.85). Catalysed by para-aminobenzoate synthetase component II: Jiend_27730; para-aminobenzoate synthetase component I: Jiend_60600.
- 4-Amino-4-deoxychorismate => 4-Aminobenzoate. 4-Amino-4-deoxychorismate <=> 4-Aminobenzoate + Pyruvate (R05553, EC 4.1.3.38). Catalysed by 4-amino-4-deoxychorismate lyase: Jiend_34160.
- Phylloquinone => Phylloquinol. Phylloquinone + NADH + H+ <=> Phylloquinol + NAD+ (R03816, EC 1.6.5.2). Catalysed by NAD(P)H dehydrogenase (quinone): wrbA (Jiend_49380), Jiend_53590.
- Heme => Heme O. Heme + H2O + trans,trans-Farnesyl diphosphate <=> Heme O + Diphosphate (R07411, EC 2.5.1.141). Catalysed by heme o synthase: ctaB (Jiend_47490).
- Heme O => Heme A. Heme O + H2O + 2 Acceptor <=> Heme A + 2 Reduced acceptor (R07412, EC 1.17.99.9). Catalysed by heme a synthase: Jiend_47520.
- GTP => 7,8-Dihydroneopterin 3'-triphosphate. GTP + H2O <=> 7,8-Dihydroneopterin 3'-triphosphate + Formate (R00424, EC 3.5.4.16). Catalysed by GTP cyclohydrolase IA: Jiend_32480.
- 4-Methyl-5-(2-phosphooxyethyl)thiazole + 4-Amino-5-hydroxymethyl-2-methylpyrimidine diphosphate => Thiamin monophosphate. 4-Amino-5-hydroxymethyl-2-methylpyrimidine diphosphate + 4-Methyl-5-(2-phosphooxyethyl)thiazole <=> Diphosphate + Thiamin monophosphate (R03223, EC 2.5.1.3). Catalysed by thiamine-phosphate pyrophosphorylase: thiE.
- Menaquinone => Menaquinol. Menaquinone + H+ + NADH <=> Menaquinol + NAD+ (R02964, EC 1.6.5.2). Catalysed by NAD(P)H dehydrogenase (quinone): wrbA, Jiend_53590.
- NAD+ => NADP+. ATP + NAD+ <=> ADP + NADP+ (R00104, EC 2.7.1.23). Catalysed by NAD+ kinase: nadK2 (Jiend_04980).
- Tetrahydrofolate <=> THF-L-glutamate. ATP + Tetrahydrofolate + L-Glutamate <=> ADP + Orthophosphate + THF-L-glutamate (R00942, EC 6.3.2.17). Catalysed by dihydrofolate synthase / folylpolyglutamate synthase: Jiend_41660.
- 4-Amino-5-hydroxymethyl-2-methylpyrimidine => 4-Amino-2-methyl-5-(phosphooxymethyl)pyrimidine. ATP + 4-Amino-5-hydroxymethyl-2-methylpyrimidine <=> ADP + 4-Amino-2-methyl-5-(phosphooxymethyl)pyrimidine (R03471, EC 2.7.1.49). Catalysed by hydroxymethylpyrimidine/phosphomethylpyrimidine kinase: Jiend_36250.
- Enzyme N6-(dihydrolipoyl)lysine <=> Enzyme N6-(lipoyl)lysine. Enzyme N6-(dihydrolipoyl)lysine + NAD+ <=> Enzyme N6-(lipoyl)lysine + NADH + H+ (R07618, EC 1.8.1.4). Catalysed by dihydrolipoyl dehydrogenase: pdhD_2 (Jiend_44710).
- Pyridoxal <=> Pyridoxal phosphate. ATP + Pyridoxal <=> ADP + Pyridoxal phosphate (R00174, EC 2.7.1.35). Catalysed by pyridoxine kinase: pdxY (Jiend_09830).
- L-Methionine => S-Adenosyl-L-methionine. Orthophosphate + Diphosphate + S-Adenosyl-L-methionine <=> ATP + L-Methionine + H2O (R00177, EC 2.5.1.6). Catalysed by S-adenosylmethionine synthetase: metK (Jiend_06040).
- Nicotinamide => Nicotinate. Nicotinamide + H2O <=> Nicotinate + Ammonia (R01268, EC 3.5.1.19). Catalysed by nicotinamidase/pyrazinamidase: Jiend_16940.
- Nicotinate => Nicotinate D-ribonucleotide. Nicotinate D-ribonucleotide + Diphosphate + ADP + Orthophosphate <=> Nicotinate + 5-Phospho-alpha-D-ribose 1-diphosphate + ATP + H2O + H+ (R01724, EC 6.3.4.21). Catalysed by nicotinate phosphoribosyltransferase: pncB (Jiend_16930).
- Cob(I)alamin => Cobamide coenzyme. ATP + Cob(I)alamin <=> Triphosphate + Cobamide coenzyme (R01492, EC 2.5.1.17). Catalysed by cob(I)alamin adenosyltransferase: Jiend_39670.
- Pyridoxine <=> Pyridoxine phosphate. ATP + Pyridoxine <=> ADP + Pyridoxine phosphate (R01909, EC 2.7.1.35). Catalysed by pyridoxine kinase: pdxY.
- 3-(4-Hydroxyphenyl)pyruvate => Homogentisate. 3-(4-Hydroxyphenyl)pyruvate + Oxygen <=> Homogentisate + CO2 (R02521, EC 1.13.11.27). Catalysed by 4-hydroxyphenylpyruvate dioxygenase: Jiend_33170.
- L-Cysteine => [Enzyme]-S-sulfanylcysteine. [Enzyme]-cysteine + L-Cysteine <=> [Enzyme]-S-sulfanylcysteine + L-Alanine (R07460, EC 2.8.1.7). Catalysed by cysteine desulfurase: iscS_1 (Jiend_15090), Jiend_44980.
- THF-polyglutamate <=> THF-polyglutamate. ATP + THF-polyglutamate(n) + L-Glutamate <=> ADP + Orthophosphate + THF-polyglutamate(n+1) (R04241, EC 6.3.2.17). Catalysed by dihydrofolate synthase / folylpolyglutamate synthase: Jiend_41660.

Other genes on the map
- folK (Jiend_32620): 2-amino-4-hydroxy-6-hydroxymethyldihydropteridine diphosphokinase [K00950; EC 2.7.6.3]

Modules complete in this genome
- Riboflavin biosynthesis, plants and bacteria, GTP => riboflavin/FMN/FAD (M00125)
- Adenine ribonucleotide biosynthesis, IMP => ADP,ATP (M00049)
- Pyrimidine ribonucleotide biosynthesis, UMP => UDP/UTP,CDP/CTP (M00052)
- NAD biosynthesis, aspartate => quinolinate => NAD (M00115)
- Pantothenate biosynthesis, valine/L-aspartate => pantothenate (M00119)
- Coenzyme A biosynthesis, pantothenate => CoA (M00120)
- Biotin biosynthesis, pimeloyl-ACP/CoA => biotin (M00123)
- Lipoic acid biosynthesis, plants and bacteria, octanoyl-ACP => dihydrolipoyl-E2/H (M00881)
- Pyridoxal phosphate biosynthesis, R5P + glyceraldehyde-3P + glutamine => pyridoxal-P (M00916)
- Menaquinone biosynthesis, futalosine pathway (M00930)
